Bacterial secretion system - Candidatus Karelsulcia muelleri ML
KEGG pathway smum03070
Organism: Candidatus Karelsulcia muelleri ML (Prokaryotes > Bacteria > Bacteroidota > Karelsulcia)
Genes are placed on KEGG's reference pathway by orthology. The organism may not use every step.
Only part of this genome's gene assignments is listed here.
Class: Environmental Information Processing > Membrane transport

Gram-negative bacteria secrete a wide range of proteins whose functions include biogenesis of organelles, such as pilli and flagella, nutrient acquisition, virulence, and efflux of drugs and other toxins. Six distinct secretion systems have been shown to mediate protein export through the inner and outer membranes of Gram-negative bacteria. These pathways are highly conserved throughout the Gram-negative bacterial species. In Gram-positive bacteria, secreted proteins are commonly translocated across the single membrane by the Sec pathway or the two-arginine (Tat) pathway.

Genes:
  secA (SMML_v1c00900): preprotein translocase subunit SecA [K03070; EC 7.4.2.8]
  secY (SMML_v1c01670): preprotein translocase subunit SecY [K03076]
